CoA synthesis in Enterococcus faecium H17243
Subsystem of AGORA2 Enterococcus faecium H17243, a genome-scale metabolic model of Enterococcus faecium H17243, version 2.01. It holds 9 reactions and 10 genes.

reaction | equation | compartment | EC | gene rule | PMID
ACPS1: acyl-carrier protein synthase | apoprotein + CoA -> acyl carrier protein + H+ + adenosine 3,5-bismonophosphate(4-) | cytosol | 2.7.8.7 | SI7_RS04270 | -
DPR: 2-dehydropantoate 2-reductase | 2-Dehydropantoate + H+ + NADPH -> NADP+ + (R)-Pantoate | cytosol | 1.1.1.169 | 1157444.3.1987.peg or 1157444.3.272.peg | -
PNTK: Pantothenate Kinase | ATP + (R)-Pantothenate -> D-4-Phosphopantothenate + ADP + H+ | cytosol | 2.7.1.33 | 1157444.3.52_7.peg | -
PPNCL3: Phosphopantothenate-Cysteine Ligase | D-4-Phosphopantothenate + ATP + L-cysteine -> N-((R)-4-Phosphopantothenoyl)-L-cysteine + AMP + H+ + Diphosphate | cytosol | 6.3.2.-, 6.3.2.5 | SI7_RS06415 or SI7_RS06410 | -
PPCDC: Phosphopantothenoylcysteine Decarboxylase | N-((R)-4-Phosphopantothenoyl)-L-cysteine + H+ -> CO2 + Pantetheine 4-phosphate | cytosol | 4.1.1.36 | 1157444.3.2027.peg | -
PTPAT: Phosphopantetheine Adenylyltransferase (Ec 2.7.7.3) | ATP + H+ + Pantetheine 4-phosphate -> Dephospho-CoA + Diphosphate | cytosol | - | 1157444.3.1398_15.peg | -
DPCOAK: Dephospho Coenzyme A Kinase | ATP + Dephospho-CoA -> ADP + CoA + H+ | cytosol | 2.7.1.24 | 1157444.3.2491_12.peg | -
r0578: ATP:Pantothenate 4-Phosphotransferase | ATP + pantetheine <-> ADP + H+ + Pantetheine 4-phosphate | cytosol | 2.7.1.33 | 1157444.3.52_7.peg | -
r0671: (R)-4-Phosphopantothenate:L-Cysteine Ligase Ec:6.3.2.5 | D-4-Phosphopantothenate + CTP + L-cysteine -> N-((R)-4-Phosphopantothenoyl)-L-cysteine + CMP + H+ + Diphosphate | cytosol | 6.3.2.5 | 1157444.3.2028.peg | -

Genes: SI7_RS04270, 1157444.3.2491_12.peg, 1157444.3.1987.peg, 1157444.3.272.peg, 1157444.3.52_7.peg, 1157444.3.2027.peg, SI7_RS06415, SI7_RS06410, 1157444.3.1398_15.peg, 1157444.3.2028.peg